One subsystem of AGORA2 Bacteroides fragilis HMW 616, a genome-scale metabolic model of Bacteroides fragilis HMW 616, version 2.01: 10 reactions and 14 genes.

reaction | equation | compartment | EC | gene rule | PMID
N-acetylglutamate synthase | Acetyl-CoA + L-glutamate => N-acetyl-L-glutamate(2-) + Coenzyme A + proton | cytosol | 2.3.1.1 | 1073388.3.4494_3.peg | -
Acetylornithine deacetylase, reversible | N(2)-acetyl-L-ornithine + Water <=> Acetate + Ornithine | cytosol | 3.5.1.14, 3.5.1.16 | 1073388.3.4491_8.peg | -
L Citrulline N5 carbamoyldihydrolase | L-citrulline + Water + 2 proton <=> Carbon dioxide + Ammonium + Ornithine | cytosol | - | HMPREF1205_RS07495 or HMPREF1205_RS00865 or WP_005821696.1 or WP_005805240.1 or HMPREF1205_RS13565 or WP_005797284.1 | -
Glycine Amidinotransferase, Cytosolic | L-arginine + Glycine <=> guanidinoacetic acid + Ornithine | cytosol | 2.1.4.1 | HMPREF1205_RS10330 | -
ornithine carbamoyltransferase | Carbamoyl phosphate + Ornithine <=> L-citrulline + proton + hydrogenphosphate | cytosol | 2.1.3.3 | 1073388.3.4466_22.peg | -
Ornithine Decarboxylase | proton + Ornithine => Carbon dioxide + Putrescine | cytosol | 4.1.1.17 | WP_005780054.1 or HMPREF1205_RS11100 | -
Spermidine Synthase | S-Adenosylmethioninamine + Putrescine => 5-Methylthioadenosine + proton + Spermidine | cytosol | 2.5.1.16 | - | -
N-acetyl-g-glutamyl-phosphate reductase | 2-acetamido-5-oxopentanoate + Nicotinamide adenine dinucleotide phosphate + hydrogenphosphate <=> N-acetyl-L-gamma-glutamyl phosphate(3-) + proton + Nicotinamide adenine dinucleotide phosphate - reduced | cytosol | 1.2.1.38 | 1073388.3.4231_5.peg | -
L-Glutamate 5-Semialdehyde Dehydratase (Spontaneous) | L-Glutamate 5-semialdehyde => 1-Pyrroline-5-carboxylate + Water + proton | cytosol | - | - | -
2-Oxoglutaramate Amidohydrolase | 2-oxoglutaramate + Water => 2-Oxoglutarate + Ammonium | cytosol | 3.5.1.111, 3.5.1.3 | HMPREF1205_RS20820 | -

Subsystem: Urea cycle